One subsystem of EMBL GEMs Pantoea agglomerans C410P1, a genome-scale metabolic model of Pantoea agglomerans C410P1: 4 reactions and 2 genes.
The model file names no subsystems; reactions are grouped by the subsystem or pathway that their identifiers have in BiGG, VMH, KEGG or MetaCyc, so a group may be only a fragment of its pathway.

- Methanesulfonate + O2 + Flavin mononucleotide reduced → Formaldehyde + FMN + H+ + H2O + Sulfite in the cytosol. FmnRD dependent monooxygenase  methanesulfonate, encoded by WP_069027115.1.
- 4 H+ + 3 NADPH + Sulfite → 3 H2O + Hydrogen sulfide + 3 NADP+ in the cytosol. Sulfite reductase  NADPH2 (EC 1.8.1.2), encoded by WP_069025729.1.
- O2 + Flavin mononucleotide reduced + Hexanesulfonate → FMN + H+ + H2O + Sulfite + Hexanal in the cytosol. FMN dependent monooxygenase  hexanesulfonate, encoded by WP_069027115.1.
- O2 + Taurine + Flavin mononucleotide reduced → FMN + H+ + H2O + Sulfite + Aminoacetaldehyde in the cytosol. FMN dependent monooxygenase  taurine, encoded by WP_069027115.1.

Genes: WP_069027115.1, WP_069025729.1

Subsystem: Phosphate and sulfur